De Novo Triacylglycerol Biosynthesis TG(i-20:0/15:0/16:0) (SMP0039958, PW040862)

Organism: Homo sapiens
Category: Metabolic

Description
A triglyceride (TG, triacylglycerol, TAG, or triacylglyceride) is an ester derived from glycerol and three fatty acids. Triglycerides are the main constituents of body fat in humans and other animals, as well as vegetable fat. They are also present in the blood to enable the bidirectional transference of adipose fat and blood glucose from the liver, and are a major component of human skin oils. (Wikipedia) De novo biosynthesis of triglycerides is also known as the phosphatidic acid pathway, and it is mainly associated with the liver and adipose tissue. All membrane-localized enzymes are coloured dark green in the image. First, dihydroxyacetone phosphate (or glycerone phosphate) from glycolysis is used by the cytosolic enzyme glycerol-3-phosphate dehydrogenase [NAD(+)] to synthesize sn-glycerol 3-phosphate. Second, the mitochondrial outer membrane enzyme glycerol-3-phosphate acyltransferase esterifies an acyl-group to the sn-1 position of sn-glycerol 3-phosphate to form 1-acyl-sn-glycerol 3-phosphate (lysophosphatidic acid or LPA). The next three steps are localized to the endoplasmic reticulum membrane. The enzyme 1-acyl-sn-glycerol-3-phosphate acyltransferase converts LPA into phosphatidic acid (1,2-diacyl-sn-glycerol 3-phosphate) by esterifying an acyl-group to the sn-2 position of the glycerol backbone. Next, magnesium-dependent phosphatidate phosphatase catalyzes the conversion of phosphatidic acid into diacylglycerol. Last, the enzyme diacylglycerol O-acyltransferase synthesizes triacylglycerol from diacylglycerol and a fatty acyl-CoA.

Proteins
Glycerol-3-phosphate acyltransferase 1, mitochondrial (GPAM, Q9HCL2); Glycerol-3-phosphate dehydrogenase [NAD(+)], cytoplasmic (GPD1, P21695); 1-acyl-sn-glycerol-3-phosphate acyltransferase alpha (AGPAT1, Q99943); Diacylglycerol O-acyltransferase 1 (DGAT1, O75907); Phosphatidate phosphatase LPIN1 (LPIN1, Q14693)

Metabolites
Coenzyme A; DG(i-20:0/15:0/0:0); Dihydroxyacetone phosphate; Glycerol 3-phosphate; Hydrogen Ion; Isoeicosanoyl-CoA; LPA(i-20:0/0:0); NAD; NADH; PA(i-20:0/15:0); Palmityl-CoA; Pentadecanoyl-CoA; Phosphate; TG(i-20:0/15:0/16:0); Water

Steps
1. NADH + Dihydroxyacetone phosphate + Hydrogen Ion => NAD + Glycerol 3-phosphate; enzyme: Glycerol-3-phosphate dehydrogenase [NAD(+)], cytoplasmic (GPD1)
2. Isoeicosanoyl-CoA + Glycerol 3-phosphate => Coenzyme A + LPA(i-20:0/0:0); enzyme: Glycerol-3-phosphate acyltransferase 1, mitochondrial (GPAM)
3. LPA(i-20:0/0:0) + Pentadecanoyl-CoA => Coenzyme A + PA(i-20:0/15:0); enzyme: 1-acyl-sn-glycerol-3-phosphate acyltransferase alpha (AGPAT1)
4. Water + PA(i-20:0/15:0) => DG(i-20:0/15:0/0:0) + Phosphate; enzyme: Phosphatidate phosphatase LPIN1 (LPIN1)
5. DG(i-20:0/15:0/0:0) + Palmityl-CoA => Coenzyme A + TG(i-20:0/15:0/16:0); enzyme: Diacylglycerol O-acyltransferase 1 (DGAT1)

Linked pathways
Glycolysis via Dihydroxyacetone phosphate

References
PMID 18238778, PMID 21873652, PMID 16214399, PMID 8944226, PMID 24549054, PMID 7772607, PMID 14702039, PMID 17974005